AGORA2 Staphylococcus aureus M0687: Peptide metabolism
Organism: Staphylococcus aureus M0687
18 reactions and 3 genes.

1. Hydrolysis of L-alanyl-L-aspartate (ALAASP1c), EC 3.4.11.23
   L-alanyl-L-aspartate + H2O <-> L-alanine + L-aspartate  (cytosol)
   Genes: U37_RS12570 or U37_RS07160 or U37_RS10690

2. Hydrolysis of L-alanyl-L-glutamine (ALAGLN1c), EC 3.4.11.23
   L-alanyl-L-glutamine + H2O <-> L-alanine + L-glutamine  (cytosol)
   Genes: U37_RS12570 or U37_RS07160 or U37_RS10690

3. Hydrolysis of L-alanyl-L-glutamate (ALAGLU1c), EC 3.4.11.23
   L-alanyl-L-glutamate + H2O <-> L-alanine + L-glutamate  (cytosol)
   Genes: U37_RS12570 or U37_RS07160 or U37_RS10690

4. Hydrolysis of L-alanylglycine (ALAGLY1c), EC 3.4.11.23
   L-alanylglycine + H2O <-> L-alanine + Glycine  (cytosol)
   Genes: U37_RS12570 or U37_RS07160 or U37_RS10690

5. Hydrolysis of L-alanyl-L-histidine (ALAHIS1c), EC 3.4.11.23
   L-alanyl-L-histidine + H2O <-> L-alanine + L-histidine  (cytosol)
   Genes: U37_RS12570 or U37_RS07160 or U37_RS10690

6. Hydrolysis of L-alanyl-L-leucine (ALALEU1c), EC 3.4.11.23
   L-alanyl-L-leucine + H2O <-> L-alanine + L-leucine  (cytosol)
   Genes: U37_RS12570 or U37_RS07160 or U37_RS10690

7. Hydrolysis of L-alanyl-L-threonine (ALATHR1c), EC 3.4.11.23
   L-alanyl-L-threonine + H2O <-> L-alanine + L-threonine  (cytosol)
   Genes: U37_RS12570 or U37_RS07160 or U37_RS10690

8. Hydrolysis of L-methionyl-L-alanine (METALA1c), EC 3.4.11.23
   H2O + L-methionyl-L-alanine <-> L-alanine + L-methionine  (cytosol)
   Genes: U37_RS12570 or U37_RS07160 or U37_RS10690

9. Hydrolysis of Glycyl-L-methionine (GLYMET1c), EC 3.4.11.23
   Glycyl-L-methionine + H2O <-> Glycine + L-methionine  (cytosol)
   Genes: U37_RS12570 or U37_RS07160 or U37_RS10690

10. Hydrolysis of Glycyl-L-asparagine (GLYASN1c), EC 3.4.11.23
   Glycyl-L-asparagine + H2O <-> L-asparagine + Glycine  (cytosol)
   Genes: U37_RS12570 or U37_RS07160 or U37_RS10690

11. Hydrolysis of Glycyl-L-aspartate (GLYASP1c), EC 3.4.11.23
   Glycyl-L-aspartate + H2O <-> L-aspartate + Glycine  (cytosol)
   Genes: U37_RS12570 or U37_RS07160 or U37_RS10690

12. Hydrolysis of Glycyl-L-glutamine (GLYGLN1c), EC 3.4.11.23
   Glycyl-L-glutamine + H2O <-> L-glutamine + Glycine  (cytosol)
   Genes: U37_RS12570 or U37_RS07160 or U37_RS10690

13. Hydrolysis of Glycyl-L-glutamate (GLYGLU1c), EC 3.4.11.23
   Glycyl-L-glutamate + H2O <-> L-glutamate + Glycine  (cytosol)
   Genes: U37_RS12570 or U37_RS07160 or U37_RS10690

14. Hydrolysis of Glycylleucine (GLYLEUHYDROc), EC 3.4.11.2
   Glycylleucine + H2O <-> Glycine + L-leucine  (cytosol)
   Genes: U37_RS12570 or U37_RS07160 or U37_RS10690

15. Hydrolysis of Glycylphenylalanine (GLYPHEHYc), EC 3.4.11.2
   Glycylphenylalanine + H2O <-> Glycine + L-phenylalanine  (cytosol)
   Genes: U37_RS12570 or U37_RS07160 or U37_RS10690

16. Hydrolysis of Prolylglycine (GLYPROPRO1c), EC 3.4.13.18
   Glycylproline + H2O <-> Glycine + L-proline  (cytosol)
   Genes: U37_RS12570 or U37_RS07160 or U37_RS10690

17. Hydrolysis of Glycyl-L-tyrosine (GLYTYR1c), EC 3.4.11.23
   Glycyl-L-tyrosine + H2O <-> Glycine + L-tyrosine  (cytosol)
   Genes: U37_RS12570 or U37_RS07160 or U37_RS10690

18. Gly-Cys aminopeptidase (AMPTASEGC)
   Gly-Cys + H2O -> L-cysteine + Glycine  (cytosol)
   Genes: U37_RS12570 or U37_RS07160 or U37_RS10690